Lreu_ra_me (Lactobacillus_reuteri_MM41A_GEM): tRNA charging
Organism: Limosilactobacillus reuteri
20 reactions and 22 genes.

- ATP + L-lysine + LYS-tRNAs → AMP + Charged-LYS-tRNAs + diphosphate in the unknownCompartment1. lysinemdashtRNA ligase, encoded by MBLCLPDI_00289.
- ATP + L-valine + VAL-tRNAs → AMP + Charged-VAL-tRNAs + diphosphate in the unknownCompartment1. valinemdashtRNA ligase, encoded by MBLCLPDI_00554.
- ATP + L-histidine + HIS-tRNAs → AMP + Charged-HIS-tRNAs + diphosphate in the unknownCompartment1. histidinemdashtRNA ligase, encoded by MBLCLPDI_01990 or MBLCLPDI_02010.
- ATP + L-threonine + THR-tRNAs → AMP + Charged-THR-tRNAs + diphosphate in the unknownCompartment1. threoninemdashtRNA ligase, encoded by MBLCLPDI_02025.
- ATP + L-glutamate + GLT-tRNAs → AMP + Charged-GLT-tRNAs + diphosphate in the unknownCompartment1. glutamatemdashtRNA ligase;glutamyl-tRNAGlu synthetase, encoded by MBLCLPDI_01336.
- L-asparagine + ASN-tRNAs + ATP → AMP + Charged-ASN-tRNAs + diphosphate in the unknownCompartment1. asparaginemdashtRNA ligase;asparaginyl-tRNA synthetase, encoded by MBLCLPDI_02051.
- ATP + ALA-tRNAs + L-methionine → AMP + Charged-MET-tRNAs + diphosphate in the unknownCompartment1. methioninemdashtRNA ligase, encoded by MBLCLPDI_00228.
- ATP + L-isoleucine + ILE-tRNAs → AMP + Charged-ILE-tRNAs + diphosphate in the unknownCompartment1. isoleucinemdashtRNA ligase, encoded by MBLCLPDI_00680.
- ATP + L-tryptophan + TRP-tRNAs → AMP + Charged-TRP-tRNAs + diphosphate in the unknownCompartment1. tryptophanmdashtRNA ligase, encoded by MBLCLPDI_00221.
- ASP-tRNAs + ATP + L-aspartate → AMP + Charged-ASP-tRNAs + diphosphate in the unknownCompartment1. aspartyl-tRNAAsp synthetase;aspartatemdashtRNA ligase;aspartyl-tRNA synthetase, encoded by MBLCLPDI_00812.
- ATP + ALA-tRNAs + L-methionine → AMP + L-methionyl-tRNA(fMet) + diphosphate in the unknownCompartment1. methioninemdashtRNA ligase, encoded by MBLCLPDI_00228.
- ALA-tRNAs + ATP + L-alanine → AMP + Charged-ALA-tRNAs + diphosphate in the unknownCompartment1. alaninemdashtRNA ligase, encoded by MBLCLPDI_00583.
- ATP + L-phenylalanine + PHE-tRNAs → AMP + Charged-PHE-tRNAs + diphosphate in the unknownCompartment1. phenylalaninemdashtRNA ligase, encoded by MBLCLPDI_01352 or MBLCLPDI_01353.
- ATP + L-leucine + LEU-tRNAs → AMP + Charged-LEU-tRNAs + diphosphate in the unknownCompartment1. leucinemdashtRNA ligase, encoded by MBLCLPDI_01432.
- ATP + L-tyrosine + TYR-tRNAs → AMP + Charged-TYR-tRNAs + diphosphate in the unknownCompartment1. tyrosinemdashtRNA ligase, encoded by MBLCLPDI_00154.
- ATP + glycine + GLY-tRNAs → AMP + Charged-GLY-tRNAs + diphosphate in the unknownCompartment1. glycinemdashtRNA ligase, encoded by MBLCLPDI_00828 or MBLCLPDI_00829.
- ATP + L-serine + SER-tRNAs → AMP + Charged-SER-tRNAs + diphosphate in the unknownCompartment1. L-serine:tRNASer ligase (AMP-forming);seryl-tRNAser synthetase, encoded by MBLCLPDI_00103.
- ATP + L-cysteine + CYS-tRNAs → AMP + Charged-CYS-tRNAs + diphosphate in the unknownCompartment1. cysteinemdashtRNA ligase, encoded by MBLCLPDI_00330.
- L-arginine + ARG-tRNAs + ATP → AMP + Charged-ARG-tRNAs + diphosphate in the unknownCompartment1. argininemdashtRNA ligase, encoded by MBLCLPDI_01405.
- ATP + L-proline + PRO-tRNAs → AMP + Charged-PRO-tRNAs + diphosphate in the unknownCompartment1. prolinemdashtRNA ligase, encoded by MBLCLPDI_00778.

Genes: MBLCLPDI_00289, MBLCLPDI_00554, MBLCLPDI_01990, MBLCLPDI_02010, MBLCLPDI_02025, MBLCLPDI_01336, MBLCLPDI_02051, MBLCLPDI_00228, MBLCLPDI_00680, MBLCLPDI_00221, MBLCLPDI_00812, MBLCLPDI_00583, MBLCLPDI_01352, MBLCLPDI_01353, MBLCLPDI_01432, MBLCLPDI_00154, MBLCLPDI_00828, MBLCLPDI_00829, MBLCLPDI_00103, MBLCLPDI_00330, MBLCLPDI_01405, MBLCLPDI_00778